One subsystem of Enterobacter-Hormaechei (paromita98/RECONSTRUCTION-OF-GENOME-SCALE-METABOLIC-MODEL), a genome-scale metabolic model of Enterobacter hormaechei: 14 reactions and 17 genes.

reaction | equation | compartment | EC | gene rule | PMID
Ferrocytochrome-c:oxygen oxidoreductase | 4 H+ + O2 + 4 Cytochrome c2+ -> 2 H2O + 4 Cytochrome c3+ | cytosol | 1.9.3.1 | NZ_CP035385_1_1030587_1028599 | -
quinone reductase | H+ + NADH + Menaquinone 7 -> NAD + mql7 | cytosol | 7.1.1.2, 1.6.5.3 | NZ_CP035385_1_1237245_1238807 or NZ_CP035385_1_1632737_1632144 or NZ_CP035385_1_673966_674493 | -
NADH:ubiquinone oxidoreductase | H+ + NADH + Q -> NAD + QH2 | cytosol | 1.6.5.9 | (NZ_CP035385_1_3274897_3273443 and NZ_CP035385_1_3276433_3274907 and NZ_CP035385_1_3278435_3276633 and NZ_CP035385_1_3279285_3278734 and (NZ_CP035385_1_3279838_3279299 or NZ_CP035385_1_3288464_3288027) and NZ_CP035385_1_3280830_3279862 and NZ_CP035385_1_3283550_3280833 and NZ_CP035385_1_3284942_3283608 and NZ_CP035385_1_3285439_3284942 and NZ_CP035385_1_3288008_3287337 and NZ_CP035385_1_880134_880904 and NZ_CP035385_1_880927_881541) or NZ_CP035385_1_1237245_1238807 | -
NADH dehydrogenase (ubiquinone-8 & 3 protons) (periplasm) | 5 H+ [cytosol] + NADH [cytosol] + Ubiquinone-8 [cytosol] <-> NAD [cytosol] + 4 H+ [extracellular space] + Ubiquinol-8 [cytosol] | several | 7.1.1.2, 1.6.5.3 | NZ_CP035385_1_1237245_1238807 | -
dihydronicotinamide adenine dinucleotide-coenzyme Q reductase | H+ + NADH + Ubiquinone-8 -> NAD + Ubiquinol-8 | cytosol | 7.1.1.2, 1.6.5.3 | NZ_CP035385_1_1237245_1238807 | -
Complex I dehydrogenase | H+ + NADH + Ubiquinone-6 -> NAD + Ubiquinol-6 | cytosol | 7.1.1.2, 1.6.5.3 | NZ_CP035385_1_1237245_1238807 | -
NADH dehydrogenase (menaquinone-7 & 4 protons) | 5 H+ [cytosol] + NADH [cytosol] + Menaquinone 7 [cytosol] -> NAD [cytosol] + 4 H+ [extracellular space] + mql7 [cytosol] | several | 7.1.1.2, 1.6.5.3 | NZ_CP035385_1_1237245_1238807 | -
NADH dehydrogenase (methylmenaquinone-7 & 4 protons) | 5 H+ [cytosol] + NADH [cytosol] + methylmenaquinone 7 [cytosol] <-> NAD [cytosol] + 4 H+ [extracellular space] + methymenaquinol 7 [cytosol] | several | 7.1.1.2, 1.6.5.3 | NZ_CP035385_1_1237245_1238807 | -
NADH dehydrogenase (menaquinone-8 & 0 protons) | H+ + NADH + Menaquinone 8 -> NAD + Menaquinol 8 | cytosol | 7.1.1.2, 1.6.5.3 | NZ_CP035385_1_1237245_1238807 | -
NADH dehydrogenase (menaquinone-8 & 3 protons) (periplasm) | NAD [cytosol] + 3 H+ [extracellular space] + Menaquinol 8 [cytosol] -> 4 H+ [cytosol] + NADH [cytosol] + Menaquinone 8 [cytosol] | several | 7.1.1.2, 1.6.5.3 | NZ_CP035385_1_1237245_1238807 | -
NADH dehydrogenase (menaquinone-8 & 2 protons) | 3 H+ [cytosol] + NADH [cytosol] + Menaquinone 8 [cytosol] -> NAD [cytosol] + 2 H+ [extracellular space] + Menaquinol 8 [cytosol] | several | 7.1.1.2, 1.6.5.3 | NZ_CP035385_1_1237245_1238807 | -
NADH dehydrogenase (demethylmenaquinone-8 & 3 protons) (periplasm) | NAD [cytosol] + 3 H+ [extracellular space] + 2-Demethylmenaquinol 8 [cytosol] -> 4 H+ [cytosol] + NADH [cytosol] + 2-Demethylmenaquinone 8 [cytosol] | several | 7.1.1.2, 1.6.5.3 | NZ_CP035385_1_1237245_1238807 | -
quinone reductase | H+ + NADH + 2-Demethylmenaquinone 8 -> NAD + 2-Demethylmenaquinol 8 | cytosol | 7.1.1.2, 1.6.5.3 | NZ_CP035385_1_1237245_1238807 or NZ_CP035385_1_1632737_1632144 or NZ_CP035385_1_673966_674493 | -
NADH dehydrogenase (demethylmenaquinone-8 & 2.8 protons) | 3.8 H+ [cytosol] + NADH [cytosol] + 2-Demethylmenaquinone 8 [cytosol] -> NAD [cytosol] + 2.8 H+ [extracellular space] + 2-Demethylmenaquinol 8 [cytosol] | several | 7.1.1.2, 1.6.5.3 | NZ_CP035385_1_1237245_1238807 | -

Genes: NZ_CP035385_1_1030587_1028599, NZ_CP035385_1_1237245_1238807, NZ_CP035385_1_1632737_1632144, NZ_CP035385_1_673966_674493, NZ_CP035385_1_3274897_3273443, NZ_CP035385_1_3276433_3274907, NZ_CP035385_1_3278435_3276633, NZ_CP035385_1_3279285_3278734, NZ_CP035385_1_3279838_3279299, NZ_CP035385_1_3288464_3288027, NZ_CP035385_1_3280830_3279862, NZ_CP035385_1_3283550_3280833, NZ_CP035385_1_3284942_3283608, NZ_CP035385_1_3285439_3284942, NZ_CP035385_1_3288008_3287337, NZ_CP035385_1_880134_880904, NZ_CP035385_1_880927_881541

Subsystem: Fe(II) oxidation